Drug metabolism - other enzymes in Gardnerella vaginalis
Subsystem of 2702.451 (emmamglass/bacterialvaginosis_interactions), a genome-scale metabolic model of Gardnerella vaginalis. It holds 6 reactions and 5 genes.
The model file names no subsystems; reactions are grouped by the subsystem or pathway that their identifiers have in BiGG, VMH, KEGG or MetaCyc, so a group may be only a fragment of its pathway.
The model names genes by KEGG entries, such as gva:HMPREF0424_1133. These are probably homologs, not this organism's own genes.

1. 6-Methylthiopurine 5'-Monophosphate Ribonucleotide:Diphosphate Phospho-D-Ribosyltransferase (rxn11766_c), EC 2.4.2.8
   6-Methylmercaptopurine + PRPP <-> 6-Methylthioinosine-5'-monophosphate + PPi + H+  (cytosol)
   Genes: gva:HMPREF0424_1133

2. 6-Thioinosine 5'-Monophosphate:Diphosphate Phospho-D-Ribosyltransferase (rxn11765_c), EC 2.4.2.8
   Mercaptopurine + PRPP <-> 6-Thioinosine 5'-monophosphate + PPi + H+  (cytosol)
   Genes: gva:HMPREF0424_1133

3. 6-thioinosine 5'-monophosphate:NAD+ oxidoreductase (rxn11768_c), EC 1.1.1.205
   H2O + NAD + 6-Thioinosine 5'-monophosphate <-> 6-Thioxanthine 5'-monophosphate + NADH + H+  (cytosol)
   Genes: gva:HMPREF0424_1082 or gva:HMPREF0424_0814

4. 6-Thioxanthine 5'-Monophosphate:L-Glutamine Amido-Ligase (Amp-Forming) (rxn11772_c), EC 6.3.5.2
   H2O + ATP + L-Glutamine + 6-Thioxanthine 5'-monophosphate <-> 6-Thioguanosine monophosphate + PPi + AMP + L-Glutamate + 3 H+  (cytosol)
   Genes: gva:HMPREF0424_0626

5. 6-Thioguanosine Monophosphate:Diphosphate Phospho-D-Ribosyltransferase (rxn11773_c), EC 2.4.2.8
   Thioguanine + PRPP <-> 6-Thioguanosine monophosphate + PPi + H+  (cytosol)
   Genes: gva:HMPREF0424_1133

6. 5-fluorouridine:phosphate alpha-D-ribosyltransferase (rxn11757_c), EC 2.4.2.3
   Ribose 1-phosphate + 5-FU -> 5-Fluorouridine + Phosphate  (cytosol)
   Genes: psyt:DSAG12_03462

Genes: gva:HMPREF0424_1133, gva:HMPREF0424_1082, gva:HMPREF0424_0814, psyt:DSAG12_03462, gva:HMPREF0424_0626